BiGGr 562_30373: Reactions with no subsystem (part 5 of 5)
Organism: Escherichia coli (genome 562.30373)
579 reactions and 252 genes.

474. Phospholipase A2 (phosphatidate, n-C14:1) (periplasm) (__Ecoli_panGEMs__PLIPA2A141pp)
   water + 1,2-ditetradec-7-enoyl-sn-glycerol 3-phosphate => 1-tetradec-7-enoyl-sn-glycerol 3-phosphate + hydron + myristoleate  (periplasm)
   Genes: APNONMDG_04119

475. Lysophospholipase L1 (2-acylglycerophosphotidate, n-C14:1) (periplasm) (__Ecoli_panGEMs__LPLIPAL1A141pp)
   1-tetradec-7-enoyl-sn-glycerol 3-phosphate + water => sn-glycerol 3-phosphate(2-) + hydron + myristoleate  (periplasm)
   Genes: APNONMDG_03119

476. Phospholipase A1 (phosphatidate, n-C14:1) (periplasm) (__Ecoli_panGEMs__PLIPA1A141pp)
   water + 1,2-ditetradec-7-enoyl-sn-glycerol 3-phosphate => 2-tetradec-7-enoyl-sn-glycerol 3-phosphate + myristoleate  (periplasm)
   Genes: APNONMDG_04119

477. Phospholipase A1 (phosphatidylglycerol, n-C14:1) (periplasm) (__Ecoli_panGEMs__PLIPA1G141pp)
   water + Phosphatidylglycerol (ditetradec-7-enoyl, n-C14:1) => 2-Acyl-sn-glycero-3-phosphoglycerol (n-C14:1) + hydron + myristoleate  (periplasm)
   Genes: APNONMDG_04119

478. Phospholipase A2 (phosphatidylglycerol, n-C14:1) (periplasm) (__Ecoli_panGEMs__PLIPA2G141pp)
   water + Phosphatidylglycerol (ditetradec-7-enoyl, n-C14:1) => 1-Acyl-sn-glycero-3-phosphoglycerol (n-C14:1) + hydron + myristoleate  (periplasm)
   Genes: APNONMDG_04119

479. Lysophospholipase L1 (2-acylglycerophosphoglycerol, n-C14:1) (periplasm) (__Ecoli_panGEMs__LPLIPAL1G141pp)
   1-Acyl-sn-glycero-3-phosphoglycerol (n-C14:1) + water => sn-glycero-3-phosphoglycerol(1-) + hydron + myristoleate  (periplasm)
   Genes: APNONMDG_03119

480. Phosphatidylglycerol phosphate phosphatase (periplasm, n-C14:1) (__Ecoli_panGEMs__PGPP141pp)
   water + Phosphatidylglycerophosphate (ditetradec-7-enoyl, n-C14:1) => Phosphatidylglycerol (ditetradec-7-enoyl, n-C14:1) + hydrogenphosphate  (periplasm)
   Genes: APNONMDG_03196 or APNONMDG_02322

481. Phosphatidylglycerol phosphate phosphatase (periplasm, n-C16:0) (__Ecoli_panGEMs__PGPP160pp)
   water + Phosphatidylglycerophosphate (dihexadecanoyl, n-C16:0) => Phosphatidylglycerol (dihexadecanoyl, n-C16:0) + hydrogenphosphate  (periplasm)
   Genes: APNONMDG_03196 or APNONMDG_02322

482. Phosphatidylglycerol phosphate phosphatase (periplasm, n-C18:0) (__Ecoli_panGEMs__PGPP180pp)
   water + Phosphatidylglycerophosphate (dioctadecanoyl, n-C18:0) => Phosphatidylglycerol (dioctadecanoyl, n-C18:0) + hydrogenphosphate  (periplasm)
   Genes: APNONMDG_03196 or APNONMDG_02322

483. Lysophospholipase L2 (2-acylglycerophosphotidate, n-C14:1) (__Ecoli_panGEMs__LPLIPAL2A141)
   2-tetradec-7-enoyl-sn-glycerol 3-phosphate + water => sn-glycerol 3-phosphate(2-) + 2 hydron + myristoleate  (cytosol)
   Genes: APNONMDG_04115

484. Phosphatidylglycerol synthase (n-C16:0) (__Ecoli_panGEMs__PGSA160)
   CDP-dipalmitoyl-sn-glycerol(2-) + sn-glycerol 3-phosphate(2-) => cytidine 5'-monophosphate(2-) + hydron + Phosphatidylglycerophosphate (dihexadecanoyl, n-C16:0)  (cytosol)
   Genes: APNONMDG_01714

485. Phosphatidylglycerol phosphate phosphatase (n-C16:0) (__Ecoli_panGEMs__PGPP160)
   water + Phosphatidylglycerophosphate (dihexadecanoyl, n-C16:0) => Phosphatidylglycerol (dihexadecanoyl, n-C16:0) + hydrogenphosphate  (cytosol)
   Genes: APNONMDG_03196 or APNONMDG_02322

486. Murein crosslinking transpeptidase 1A:(A2pm->D-ala) (periplasm) (__Ecoli_panGEMs__MCTP1App)
   Two linked disacharide pentapeptide murein units (uncrosslinked, middle of chain) => D-alanine + Two disacharide linked murein units, pentapeptide crosslinked tetrapeptide (A2pm->D-ala) (middle of chain)  (periplasm)
   Genes: (APNONMDG_02998 and APNONMDG_03499 and APNONMDG_00310) or (APNONMDG_02998 and APNONMDG_03499 and APNONMDG_03434)

487. Murein D,D-carboxypeptidase (murein5px4p) (periplasm) (__Ecoli_panGEMs__MDDCP1pp)
   water + Two disacharide linked murein units, pentapeptide crosslinked tetrapeptide (A2pm->D-ala) (middle of chain) => D-alanine + Two disacharide linked murein units, tetrapeptide corsslinked tetrapeptide (A2pm->D-ala) (middle of chain)  (periplasm)
   Genes: APNONMDG_03001 or APNONMDG_00528 or APNONMDG_02733 or APNONMDG_01632 or APNONMDG_03239 or APNONMDG_01233

488. Murein D,D-endopeptidase (murein4px4p) (periplasm) (__Ecoli_panGEMs__MDDEP1pp)
   water + Two disacharide linked murein units, tetrapeptide corsslinked tetrapeptide (A2pm->D-ala) (middle of chain) => Two linked disacharide tetrapeptide murein units (uncrosslinked, middle of chain)  (periplasm)
   Genes: APNONMDG_00528 or APNONMDG_01320 or APNONMDG_01513 or APNONMDG_01974 or APNONMDG_01767 or APNONMDG_01469 or APNONMDG_03239

489. Murein lytic transglycosylase (murein4p4p) (periplasm) (__Ecoli_panGEMs__MLTGY1pp)
   Two linked disacharide tetrapeptide murein units (uncrosslinked, middle of chain) => 2 N-Acetyl-D-glucosamine(anhydrous)N-Acetylmuramyl-tetrapeptide  (periplasm)
   Genes: APNONMDG_00724 or APNONMDG_03593 or APNONMDG_00886 or APNONMDG_01002 or APNONMDG_02414 or APNONMDG_01110 or APNONMDG_03371 or APNONMDG_02485

490. N-Acetyl-D-glucosamine(anhydrous)N-Acetylmuramyl-tetrapeptide amidase (periplasm) (__Ecoli_panGEMs__AGM4PApp)
   N-Acetyl-D-glucosamine(anhydrous)N-Acetylmuramyl-tetrapeptide + water => L-alanine-D-glutamate-meso-2,6-diaminoheptanedioate-D-alanine + N-Acetyl-D-glucosamine(anhydrous)N-Acetylmuramic acid  (periplasm)
   Genes: APNONMDG_00884 or APNONMDG_03772 or APNONMDG_01228 or APNONMDG_02705

491. Tetrapeptide L,D-carboxypeptidase (periplasm) (__Ecoli_panGEMs__4PCPpp)
   L-alanine-D-glutamate-meso-2,6-diaminoheptanedioate-D-alanine + water => L-alanine-D-glutamate-meso-2,6-diaminoheptanedioate + D-alanine  (periplasm)
   Genes: APNONMDG_01469

492. N-Acetyl-D-glucosamine(anhydrous)N-Acetylmuramyl-tetrapeptide L,D-carboxypeptidase (periplasmic) (__Ecoli_panGEMs__AGM4PCPpp)
   N-Acetyl-D-glucosamine(anhydrous)N-Acetylmuramyl-tetrapeptide + water => D-alanine + N-Acetyl-D-glucosamine(anhydrous)N-Acetylmuramyl-tripeptide  (periplasm)
   Genes: APNONMDG_01469

493. N-Acetyl-D-glucosamine(anhydrous)N-Acetylmuramyl-tripeptide amidase (periplasm) (__Ecoli_panGEMs__AGM3PApp)
   N-Acetyl-D-glucosamine(anhydrous)N-Acetylmuramyl-tripeptide + water => L-alanine-D-glutamate-meso-2,6-diaminoheptanedioate + N-Acetyl-D-glucosamine(anhydrous)N-Acetylmuramic acid  (periplasm)
   Genes: APNONMDG_03772 or APNONMDG_01228 or APNONMDG_00884 or APNONMDG_02705

494. Murein L,D-carboxypeptidase (murein4p4p) (periplasm) (__Ecoli_panGEMs__MLDCP1Bpp)
   water + Two linked disacharide tetrapeptide murein units (uncrosslinked, middle of chain) => D-alanine + Two linked disacharide tetrapeptide and tripeptide murein units (uncrosslinked, middle of chain)  (periplasm)
   Genes: APNONMDG_02643 or APNONMDG_01644 or APNONMDG_02469 or APNONMDG_01948 or APNONMDG_02753

495. Murein L,D-carboxypeptidase (murein4p3p) (periplasm) (__Ecoli_panGEMs__MLDCP2Bpp)
   water + Two linked disacharide tetrapeptide and tripeptide murein units (uncrosslinked, middle of chain) => D-alanine + Two linked disacharide tripeptide murein units (uncrosslinked, middle of chain)  (periplasm)
   Genes: APNONMDG_02469 or APNONMDG_02753 or APNONMDG_01644 or APNONMDG_01948 or APNONMDG_02643

496. Murein lytic transglycosylase (murein3p3p) (periplasm) (__Ecoli_panGEMs__MLTGY3pp)
   Two linked disacharide tripeptide murein units (uncrosslinked, middle of chain) => 2 N-Acetyl-D-glucosamine(anhydrous)N-Acetylmuramyl-tripeptide  (periplasm)
   Genes: APNONMDG_03593 or APNONMDG_00886 or APNONMDG_01002 or APNONMDG_02414 or APNONMDG_00724 or APNONMDG_01110 or APNONMDG_03371 or APNONMDG_02485

497. Murein lytic transglycosylase (murein4p3p) (periplasm) (__Ecoli_panGEMs__MLTGY2pp)
   Two linked disacharide tetrapeptide and tripeptide murein units (uncrosslinked, middle of chain) => N-Acetyl-D-glucosamine(anhydrous)N-Acetylmuramyl-tripeptide + N-Acetyl-D-glucosamine(anhydrous)N-Acetylmuramyl-tetrapeptide  (periplasm)
   Genes: APNONMDG_00724 or APNONMDG_03593 or APNONMDG_00886 or APNONMDG_01002 or APNONMDG_02414 or APNONMDG_01110 or APNONMDG_03371 or APNONMDG_02485

498. Murein L,D-carboxypeptidase (murein5px4p) (periplasm) (__Ecoli_panGEMs__MLDCP1App)
   water + Two disacharide linked murein units, pentapeptide crosslinked tetrapeptide (A2pm->D-ala) (middle of chain) => D-alanyl-D-alanine zwitterion + Two disacharide linked murein units, tripeptide crosslinked tetrapeptide (A2pm->D-ala) (middle of chain)  (periplasm)
   Genes: APNONMDG_02643 or APNONMDG_01644 or APNONMDG_02469 or APNONMDG_01948 or APNONMDG_02753

499. Murein D,D-endopeptidase (murein3px4p) (periplasm) (__Ecoli_panGEMs__MDDEP2pp)
   water + Two disacharide linked murein units, tripeptide crosslinked tetrapeptide (A2pm->D-ala) (middle of chain) => Two linked disacharide tetrapeptide and tripeptide murein units (uncrosslinked, middle of chain)  (periplasm)
   Genes: APNONMDG_00528 or APNONMDG_01320 or APNONMDG_01513 or APNONMDG_01974 or APNONMDG_01767 or APNONMDG_01469 or APNONMDG_03239

500. Murein D,D-endopeptidase (murein5px4p) (periplasm) (__Ecoli_panGEMs__MDDEP3pp)
   water + Two disacharide linked murein units, pentapeptide crosslinked tetrapeptide (A2pm->D-ala) (middle of chain) => Two linked disacharide pentapeptide and tetrapeptide murein units (uncrosslinked, middle of chain)  (periplasm)
   Genes: APNONMDG_00528 or APNONMDG_01320 or APNONMDG_01513 or APNONMDG_01469 or APNONMDG_03239 or APNONMDG_01974 or APNONMDG_01767

501. Murein D,D-carboxypeptidase (murein5p4p) (periplasm) (__Ecoli_panGEMs__MDDCP4pp)
   water + Two linked disacharide pentapeptide and tetrapeptide murein units (uncrosslinked, middle of chain) => D-alanine + Two linked disacharide tetrapeptide murein units (uncrosslinked, middle of chain)  (periplasm)
   Genes: APNONMDG_03001 or APNONMDG_00528 or APNONMDG_02733 or APNONMDG_01632 or APNONMDG_01233 or APNONMDG_03239

502. Murein crosslinking transpeptidase 1A:(A2pm->D-ala) (periplasm) (__Ecoli_panGEMs__MCTP2App)
   Three linked disacharide pentapeptide murein units (uncrosslinked, middle of chain) => 2 D-alanine + Three disacharide linked murein units (pentapeptide crosslinked tetrapeptide (A2pm->D-ala) tetrapeptide corsslinked tetrapeptide (A2pm->D-ala)) (middle of chain)  (periplasm)
   Genes: (APNONMDG_02998 and APNONMDG_03499 and APNONMDG_00310) or (APNONMDG_02998 and APNONMDG_03499 and APNONMDG_03434)

503. Murein D,D-carboxypeptidase (murein5px4px4p) (periplasm) (__Ecoli_panGEMs__MDDCP2pp)
   water + Three disacharide linked murein units (pentapeptide crosslinked tetrapeptide (A2pm->D-ala) tetrapeptide corsslinked tetrapeptide (A2pm->D-ala)) (middle of chain) => D-alanine + Three disacharide linked murein units (tetrapeptide crosslinked tetrapeptide (A2pm->D-ala) & tetrapeptide corsslinked tetrapeptide (A2pm->D-ala)) (middle of chain)  (periplasm)
   Genes: APNONMDG_03001 or APNONMDG_00528 or APNONMDG_02733 or APNONMDG_01632 or APNONMDG_01233 or APNONMDG_03239

504. Murein D,D-endopeptidase (murein4px4px4p) (periplasm) (__Ecoli_panGEMs__MDDEP4pp)
   water + Three disacharide linked murein units (tetrapeptide crosslinked tetrapeptide (A2pm->D-ala) & tetrapeptide corsslinked tetrapeptide (A2pm->D-ala)) (middle of chain) => Three disacharide linked murein units (tetrapeptide crosslinked tetrapeptide (A2pm->D-ala), one uncrosslinked tetrapaptide) (middle of chain)  (periplasm)
   Genes: APNONMDG_00528 or APNONMDG_01320 or APNONMDG_01513 or APNONMDG_03239 or APNONMDG_01469 or APNONMDG_01974 or APNONMDG_01767

505. Murein lytic transglycosylase (murein4px4p4p) (periplasm) (__Ecoli_panGEMs__MLTGY4pp)
   Three disacharide linked murein units (tetrapeptide crosslinked tetrapeptide (A2pm->D-ala), one uncrosslinked tetrapaptide) (middle of chain) => N-Acetyl-D-glucosamine(anhydrous)N-Acetylmuramyl-tetrapeptide + Two disacharide linked murein units, tetrapeptide corsslinked tetrapeptide (A2pm->D-ala) (middle of chain)  (periplasm)
   Genes: APNONMDG_03593 or APNONMDG_00886 or APNONMDG_01002 or APNONMDG_02414 or APNONMDG_00724 or APNONMDG_01110 or APNONMDG_03371 or APNONMDG_02485

506. Murein crosslinking transpeptidase 1B:(A2pm->A2pm) (periplasm) (__Ecoli_panGEMs__MCTP1Bpp)
   Two linked disacharide pentapeptide murein units (uncrosslinked, middle of chain) => D-alanyl-D-alanine zwitterion + Two disacharide linked murein units, pentapeptide corsslinked tripeptide (A2pm->A2pm) (middle of chain)  (periplasm)
   Genes: APNONMDG_01948 or APNONMDG_02643

507. Murein L,D-carboxypeptidase (murein5px3p) (periplasm) (__Ecoli_panGEMs__MLDCP3App)
   water + Two disacharide linked murein units, pentapeptide corsslinked tripeptide (A2pm->A2pm) (middle of chain) => D-alanyl-D-alanine zwitterion + Two disacharide linked murein units, tripeptide crosslinked tripeptide (A2pm->A2pm) (middle of chain)  (periplasm)
   Genes: APNONMDG_02643 or APNONMDG_01644 or APNONMDG_02469 or APNONMDG_01948 or APNONMDG_02753

508. Murein L,D-endopeptidase (murein3px3p) (periplasm) (__Ecoli_panGEMs__MLDEP1pp)
   water + Two disacharide linked murein units, tripeptide crosslinked tripeptide (A2pm->A2pm) (middle of chain) => Two linked disacharide tripeptide murein units (uncrosslinked, middle of chain)  (periplasm)
   Genes: APNONMDG_01320

509. Murein L,D-endopeptidase (murein5px3p) (periplasm) (__Ecoli_panGEMs__MLDEP2pp)
   water + Two disacharide linked murein units, pentapeptide corsslinked tripeptide (A2pm->A2pm) (middle of chain) => Two linked disacharide pentapeptide and tripeptide murein units (uncrosslinked, middle of chain)  (periplasm)
   Genes: APNONMDG_01320

510. Murein D,D-carboxypeptidase (murein5p3p) (periplasm) (__Ecoli_panGEMs__MDDCP5pp)
   water + Two linked disacharide pentapeptide and tripeptide murein units (uncrosslinked, middle of chain) => D-alanine + Two linked disacharide tetrapeptide and tripeptide murein units (uncrosslinked, middle of chain)  (periplasm)
   Genes: APNONMDG_03001 or APNONMDG_00528 or APNONMDG_02733 or APNONMDG_01632 or APNONMDG_01233 or APNONMDG_03239

511. DsbC:glutathione thiotransferase (__Ecoli_panGEMs__DSBCGT)
   Protein disulfide isomerase II (oxidized) + 2 glutathionate(1-) => Protein disulfide isomerase II (reduced) + glutathione disulfide(2-)  (periplasm)
   Genes: APNONMDG_00794

512. DsbG:glutathione thiotransferase (__Ecoli_panGEMs__DSBGGT)
   Periplasmic disulfide isomerase/thiol-disulphide oxidase (oxidized) + 2 glutathionate(1-) => Periplasmic disulfide isomerase/thiol-disulphide oxidase (reduced) + glutathione disulfide(2-)  (periplasm)
   Genes: APNONMDG_03030

513. Phospholipase A2 (phosphatidylethanolamine, n-C14:1) (periplasm) (__Ecoli_panGEMs__PLIPA2E141pp)
   water + Phosphatidylethanolamine (ditetradec-7-enoyl, n-C14:1) => 1-Acyl-sn-glycero-3-phosphoethanolamine (n-C14:1) + hydron + myristoleate  (periplasm)
   Genes: APNONMDG_04119

514. Lysophospholipase L1 (2-acylglycerophosphoethanolamine, n-C14:1) (periplasm) (__Ecoli_panGEMs__LPLIPAL1E141pp)
   1-Acyl-sn-glycero-3-phosphoethanolamine (n-C14:1) + water => glycerophosphatidylethanolamine + hydron + myristoleate  (periplasm)
   Genes: APNONMDG_03119

515. Phospholipase A2 (phosphatidylethanolamine, n-C18:1) (periplasm) (__Ecoli_panGEMs__PLIPA2E181pp)
   water + Phosphatidylethanolamine (dioctadec-11-enoyl, n-C18:1) => 1-Acyl-sn-glycero-3-phosphoethanolamine (n-C18:1) + hydron + oleate  (periplasm)
   Genes: APNONMDG_04119

516. Lysophospholipase L1 (2-acylglycerophosphoethanolamine, n-C18:1) (periplasm) (__Ecoli_panGEMs__LPLIPAL1E181pp)
   1-Acyl-sn-glycero-3-phosphoethanolamine (n-C18:1) + water => glycerophosphatidylethanolamine + hydron + oleate  (periplasm)
   Genes: APNONMDG_03119

517. Phospholipase A2 (phosphatidylethanolamine, n-C14:0) (periplasm) (__Ecoli_panGEMs__PLIPA2E140pp)
   water + Phosphatidylethanolamine (ditetradecanoyl, n-C14:0) => 1-myristoyl-sn-glycero-3-phosphoethanolamine zwitterion + hydron + tetradecanoate  (periplasm)
   Genes: APNONMDG_04119

518. Murein D,D-carboxypeptidase (murein5p5p) (periplasm) (__Ecoli_panGEMs__MDDCP3pp)
   water + Two linked disacharide pentapeptide murein units (uncrosslinked, middle of chain) => D-alanine + Two linked disacharide pentapeptide and tetrapeptide murein units (uncrosslinked, middle of chain)  (periplasm)
   Genes: APNONMDG_03001 or APNONMDG_00528 or APNONMDG_02733 or APNONMDG_01632 or APNONMDG_01233 or APNONMDG_03239

519. N-Acetyl-D-glucosamine(anhydrous)N-Acetylmuramyl-tetrapeptide beta -1,4-N-acetylglucosaminidase (__Ecoli_panGEMs__AGM4PH)
   N-Acetyl-D-glucosamine(anhydrous)N-Acetylmuramyl-tetrapeptide + water => N-acetyl-D-glucosamine + 1,6-anhydrous-N-Acetylmuramyl-tetrapeptide  (cytosol)
   Genes: APNONMDG_02475

520. Anhydrous-N-Acetylmuramyl-tetrapeptide L,D-carboxypeptidase (__Ecoli_panGEMs__AM4PCP)
   1,6-anhydrous-N-Acetylmuramyl-tetrapeptide + water => D-alanine + 1,6-anhydrous-N-Acetylmuramyl-tripeptide  (cytosol)
   Genes: APNONMDG_02415

521. Anhydrous-N-Acetylmuramyl-tetrapeptide amidase (__Ecoli_panGEMs__AM4PA)
   1,6-anhydrous-N-Acetylmuramyl-tetrapeptide + water => L-alanine-D-glutamate-meso-2,6-diaminoheptanedioate-D-alanine + 1,6-anhydro-N-acetyl-beta-muramate  (cytosol)
   Genes: APNONMDG_03475

522. Murein L,D-carboxypeptidase (murein5p5p) (periplasm) (__Ecoli_panGEMs__MLDCP2App)
   water + Two linked disacharide pentapeptide murein units (uncrosslinked, middle of chain) => D-alanyl-D-alanine zwitterion + Two linked disacharide pentapeptide and tripeptide murein units (uncrosslinked, middle of chain)  (periplasm)
   Genes: APNONMDG_02469 or APNONMDG_01948 or APNONMDG_02753 or APNONMDG_02643 or APNONMDG_01644

523. Phosphatidylglycerol phosphate phosphatase (periplasm, n-C14:0) (__Ecoli_panGEMs__PGPP120pp)
   water + Phosphatidylglycerophosphate (didodecanoyl, n-C12:0) => Phosphatidylglycerol (didodecanoyl, n-C12:0) + hydrogenphosphate  (periplasm)
   Genes: APNONMDG_03196 or APNONMDG_02322

524. Phosphatidylglycerol phosphate phosphatase (periplasm, n-C18:1) (__Ecoli_panGEMs__PGPP181pp)
   water + Phosphatidylglycerophosphate (dioctadec-11-enoyl, n-C18:1) => Phosphatidylglycerol (dioctadec-11-enoyl, n-C18:1) + hydrogenphosphate  (periplasm)
   Genes: APNONMDG_03196 or APNONMDG_02322

525. Lysophospholipase L2 (2-acylglycerophosphoglycerol, n-C14:0) (__Ecoli_panGEMs__LPLIPAL2G140)
   2-Acyl-sn-glycero-3-phosphoglycerol (n-C14:0) + water => sn-glycero-3-phosphoglycerol(1-) + hydron + tetradecanoate  (cytosol)
   Genes: APNONMDG_04115

526. Lysophospholipase L2 (2-acylglycerophosphoglycerol, n-C16:0) (__Ecoli_panGEMs__LPLIPAL2G160)
   2-Acyl-sn-glycero-3-phosphoglycerol (n-C16:0) + water => sn-glycero-3-phosphoglycerol(1-) + hydron + hexadecanoate  (cytosol)
   Genes: APNONMDG_04115

527. Lysophospholipase L2 (2-acylglycerophosphoglycerol, n-C12:0) (__Ecoli_panGEMs__LPLIPAL2G120)
   2-Acyl-sn-glycero-3-phosphoglycerol (n-C12:0) + water => dodecanoate + sn-glycero-3-phosphoglycerol(1-) + hydron  (cytosol)
   Genes: APNONMDG_04115

528. Phosphoethanolamine transferase (c-C16:1) (__Ecoli_panGEMs__PETNT161pp)
   (Kdo)2-lipid A(6-) (E. coli) + Phosphatidylethanolamine (dihexadec-9enoyl, n-C16:1) => 1,2-di-palmitoleoyl-2-sn-glycerol + Phosphoethanolamine KDO(2)-lipid (A)  (periplasm)
   Genes: APNONMDG_00155

529. Phosphatidylserine syntase (n-C16:0) (__Ecoli_panGEMs__PSSA160)
   CDP-dipalmitoyl-sn-glycerol(2-) + L-serine => cytidine 5'-monophosphate(2-) + hydron + Phosphatidylserine (dihexadecanoyl, n-C16:0)  (cytosol)
   Genes: APNONMDG_01082

530. Phosphatidylglycerol phosphate phosphatase (periplasm, n-C16:1) (__Ecoli_panGEMs__PGPP161pp)
   water + Phosphatidylglycerophosphate (dihexadec-9-enoyl, n-C16:1) => Phosphatidylglycerol (dihexadec-9-enoyl, n-C16:1) + hydrogenphosphate  (periplasm)
   Genes: APNONMDG_03196 or APNONMDG_02322

531. Phospholipase A1 (phosphatidylethanolamine, n-C14:1) (periplasm) (__Ecoli_panGEMs__PLIPA1E141pp)
   water + Phosphatidylethanolamine (ditetradec-7-enoyl, n-C14:1) => 2-Acyl-sn-glycero-3-phosphoethanolamine (n-C14:1) + hydron + myristoleate  (periplasm)
   Genes: APNONMDG_04119

532. Lysophospholipase L2 (2-acylglycerophosphoethanolamine, n-C12:0) (__Ecoli_panGEMs__LPLIPAL2E120)
   2-Acyl-sn-glycero-3-phosphoethanolamine (n-C12:0) + water => dodecanoate + glycerophosphatidylethanolamine + hydron  (cytosol)
   Genes: APNONMDG_04115

533. Phospholipase A2 (phosphatidylethanolamine, n-C12:0) (periplasm) (__Ecoli_panGEMs__PLIPA2E120pp)
   water + Phosphatidylethanolamine (didodecanoyl, n-C12:0) => PE(12:0/0:0) + dodecanoate + hydron  (periplasm)
   Genes: APNONMDG_04119

534. Lysophospholipase L2 (2-acylglycerophosphotidate, n-C12:0) (__Ecoli_panGEMs__LPLIPAL2A120)
   2-dodecanoyl-sn-glycerol 3-phosphate + water => dodecanoate + sn-glycerol 3-phosphate(2-) + 2 hydron  (cytosol)
   Genes: APNONMDG_04115

535. Phospholipase A2 (phosphatidylethanolamine, n-C16:1) (periplasm) (__Ecoli_panGEMs__PLIPA2E161pp)
   water + Phosphatidylethanolamine (dihexadec-9enoyl, n-C16:1) => 1-Acyl-sn-glycero-3-phosphoethanolamine (n-C16:1) + hydron + palmitoleate  (periplasm)
   Genes: APNONMDG_04119

536. Lysophospholipase L1 (2-acylglycerophosphoethanolamine, n-C16:1) (periplasm) (__Ecoli_panGEMs__LPLIPAL1E161pp)
   1-Acyl-sn-glycero-3-phosphoethanolamine (n-C16:1) + water => glycerophosphatidylethanolamine + hydron + palmitoleate  (periplasm)
   Genes: APNONMDG_03119

537. Lysophospholipase L2 (2-acylglycerophosphotidate, n-C14:0) (__Ecoli_panGEMs__LPLIPAL2A140)
   2-tetradecanoyl-sn-glycerol 3-phosphate + water => sn-glycerol 3-phosphate(2-) + 2 hydron + tetradecanoate  (cytosol)
   Genes: APNONMDG_04115

538. Lysophospholipase L2 (2-acylglycerophosphotidate, n-C16:0) (__Ecoli_panGEMs__LPLIPAL2A160)
   2-hexadecanoyl-sn-glycerol 3-phosphate + water => sn-glycerol 3-phosphate(2-) + 2 hydron + hexadecanoate  (cytosol)
   Genes: APNONMDG_04115

539. Lysophospholipase L2 (2-acylglycerophosphotidate, n-C16:1) (__Ecoli_panGEMs__LPLIPAL2A161)
   2-hexadec-9-enoyl-sn-glycerol 3-phosphate + water => sn-glycerol 3-phosphate(2-) + 2 hydron + palmitoleate  (cytosol)
   Genes: APNONMDG_04115

540. Lysophospholipase L2 (2-acylglycerophosphotidate, n-C18:0) (__Ecoli_panGEMs__LPLIPAL2A180)
   2-octadecanoyl-sn-glycerol 3-phosphate + water => sn-glycerol 3-phosphate(2-) + 2 hydron + octadecanoate  (cytosol)
   Genes: APNONMDG_04115

541. Lysophospholipase L2 (2-acylglycerophosphotidate, n-C18:1) (__Ecoli_panGEMs__LPLIPAL2A181)
   2-octadec-11-enoyl-sn-glycerol 3-phosphate + water => sn-glycerol 3-phosphate(2-) + 2 hydron + oleate  (cytosol)
   Genes: APNONMDG_04115

542. Cyclic pyranopterin monophosphate synthase (__Ecoli_panGEMs__CPMPS)
   GTP(4-) + water => Cyclic pyranopterin monophosphate + diphosphate(3-)  (cytosol)
   Genes: APNONMDG_02791 and APNONMDG_02793

543. Lipoate-ATP adenylate transferase (__Ecoli_panGEMs__LIPATPT)
   ATP(4-) + (R)-lipoic acid => Lipoyl-AMP + diphosphate(3-)  (cytosol)
   Genes: APNONMDG_03599

544. Lipoyl-adenylate protein ligase (__Ecoli_panGEMs__LIPAMPL)
   Lipoyl-AMP => adenosine 5'-monophosphate(2-) + Lipoate (protein bound)  (cytosol)
   Genes: APNONMDG_03599

545. 1-O-Methyl-Beta-D-glucuronidase (__Ecoli_panGEMs__METGLCUR)
   water + 1-O-methyl-Beta-D-glucuronate => D-glucopyranuronate + methanol  (cytosol)
   Genes: APNONMDG_02015

546. Enterochelin Esterase (Fe containing) (__Ecoli_panGEMs__FEENTERES)
   Fe-enterobactin + water => 2-3-dihydroxybenzoylserine trimer-Fe-III  (cytosol)
   Genes: APNONMDG_03051

547. Fe(III)-(2,3-dihydroxybenzoylserine)3 reductase via NADPH (__Ecoli_panGEMs__FE3DHBZS3R)
   2 2-3-dihydroxybenzoylserine trimer-Fe-III + NADPH(4-) => 2 2-3-dihydroxybenzoylserine trimer + 2 iron(2+) + 3 hydron + NADP(3-)  (cytosol)
   Genes: APNONMDG_00639

548. tellurite methyltransferase (TEO2M)
   (S)-S-adenosyl-L-methionine + tellurite => S-adenosyl-L-homocysteine zwitterion + methanetelluronate(1-)  (cytosol)
   Genes: APNONMDG_02172

549. Phospho-AI-2 isomerase (__Ecoli_panGEMs__PAI2I)
   (2S)-2-hydroxy-3,4-diketopentyl phosphate(2-) => 3-hydroxy-5-phosphonooxypentane-2,4-dione  (cytosol)
   Genes: APNONMDG_02081

550. ?-D-xyloside xylohydrolase (__Ecoli_panGEMs__XYHDL)
   water + Isoprimeverose => D-glucopyranose + D-xylopyranose  (cytosol)
   Genes: APNONMDG_00058

551. Phosphoethanolamine transferase (c-C16:1) (__Ecoli_panGEMs__PETNT181pp)
   (Kdo)2-lipid A(6-) (E. coli) + Phosphatidylethanolamine (dioctadec-11-enoyl, n-C18:1) => 1,2-di-[(11Z)-octadecenoyl]glycerol + Phosphoethanolamine KDO(2)-lipid (A)  (periplasm)
   Genes: APNONMDG_00155

552. Acid phosphatase (FMN) (__Ecoli_panGEMs__ACP1p)
   FMN + water => hydrogenphosphate + riboflavin  (periplasm)
   Genes: APNONMDG_03231

553. 2-hydroxycyclohepta-1,4,6-triene-1-carboxyl-CoA thioesterase (__Ecoli_panGEMs__2HPTCOAT)
   2-hydroxycyclohepta-1,4,6-triene-1-carboxyl-CoA + water => 2-hydroxycyclohepta-1,4,6-triene-1-carboxylate + coenzyme A(4-)  (cytosol)
   Genes: APNONMDG_02195

554. cyclic bis(3'->5')diguanylate 3'-guanylylhydrolase (__Ecoli_panGEMs__R08991)
   Ecoli_panGEMs__C16463 + water => pGpG(3-)  (cytosol)
   Genes: APNONMDG_01810 and APNONMDG_02739 and APNONMDG_01468 and APNONMDG_01269 and APNONMDG_00173 and APNONMDG_03879 and APNONMDG_03880 and APNONMDG_03158 and APNONMDG_02444

555. S-adenosyl-L-methionine:tRNA 5-(aminomethyl)-2-thiouridylate N-methyltransferase (__Ecoli_panGEMs__R00601)
   Ecoli_panGEMs__C11478 + (S)-S-adenosyl-L-methionine => Ecoli_panGEMs__C04728 + S-adenosyl-L-homocysteine zwitterion  (cytosol)
   Genes: APNONMDG_01324

556. 6-carboxy-5,6,7,8-tetrahydropterin ammonia-lyase (__Ecoli_panGEMs__R10002)
   Ecoli_panGEMs__cph4 => 7-carboxylato-7-deazaguanine + Ecoli_panGEMs__nh4  (cytosol)
   Genes: APNONMDG_00922

557. acyl-CoA:L-glutamine N-acyltransferase (__Ecoli_panGEMs__R00577)
   Ecoli_panGEMs__acoa + L-glutamine => Ecoli_panGEMs__C02716 + coenzyme A(4-)  (cytosol)
   Genes: APNONMDG_00856

558. N4-acetylcytidine amidohydrolase (__Ecoli_panGEMs__R12635)
   Ecoli_panGEMs__C22293 + water => acetate + cytidine  (cytosol)
   Genes: APNONMDG_00787

559. peptidylproline cis-trans-isomerase (__Ecoli_panGEMs__R04273)
   Ecoli_panGEMs__C03798 => Ecoli_panGEMs__C03633  (cytosol)
   Genes: APNONMDG_00362 and APNONMDG_00345 and APNONMDG_04163 and APNONMDG_03727 and APNONMDG_03553 and APNONMDG_03086

560. ferrocytochrome-c:hydrogen-peroxide oxidoreductase (__Ecoli_panGEMs__CCP)
   2 Ecoli_panGEMs__focytcc553 + Ecoli_panGEMs__h2o2 => 2 Ecoli_panGEMs__ficytc + 2 water  (cytosol)
   Genes: APNONMDG_00184

561. [Wnt]-O-(9Z)-hexadec-9-enoyl-L-serine acylhydrolase (__Ecoli_panGEMs__R11202)
   Ecoli_panGEMs__C21171 + water => Ecoli_panGEMs__C08362 + Ecoli_panGEMs__C21172  (cytosol)
   Genes: APNONMDG_03751 and APNONMDG_02951

562. dolichyl beta-D-glucosyl-phosphate:alpha-D-Glc-(1->3)-alpha-D-Glc-(1->3)-alpha-D-Man-(1->2)-alpha-D-Man-(1->2)-alpha-D-Man-(1->3)-[alpha-D-Man-(1->2)-alpha-D-Man-(1->3)-[alpha-D-Man-(1->2)-alpha-D-Man-(1->6)]-alpha-D-Man-(1->6)]-beta-D-Man-(1->4)-beta-D-GlcNAc-(1->4)-alpha-D-GlcNAc-diphosphodolichol alpha-1,2-glucosyltransferase (configuration-retaining) (__Ecoli_panGEMs__R06264)
   Ecoli_panGEMs__G10599 + Ecoli_panGEMs__G10618 => Ecoli_panGEMs__G00008 + Ecoli_panGEMs__G10622  (cytosol)
   Genes: APNONMDG_03251

563. CDP-diacylglycerol:phosphatidylglycerol diacylglycerolphosphotransferase (CMP-forming) (__Ecoli_panGEMs__R02030)
   Ecoli_panGEMs__cdpdag_cho + Ecoli_panGEMs__pglyc_cho => Ecoli_panGEMs__clpn_cho + cytidine 5'-monophosphate(2-)  (cytosol)
   Genes: APNONMDG_02534

564. glutathione gamma-glutamyl cyclotransferase (5-oxo-L-proline producing) (__Ecoli_panGEMs__GGCLUT2)
   glutathionate(1-) => Ecoli_panGEMs__5oxpro + L-cysteinylglycine zwitterion  (cytosol)
   Genes: APNONMDG_02241 and APNONMDG_02385

565. 2-O-(alpha-D-mannosyl)-3-phosphoglycerate phosphohydrolase (__Ecoli_panGEMs__R05790)
   Ecoli_panGEMs__C11516 + water => Ecoli_panGEMs__manglyc + hydrogenphosphate  (cytosol)
   Genes: APNONMDG_01677

566. Ferrichrome Fe(III)-loading reaction (spontaneous) (__Ecoli_panGEMs__FECRMexs)
   iron(3+) + Ferrichrome minus Fe(III) => Ferrichrome  (extracellular space)
   Genes: none (spontaneous)

567. Aerobactin Fe-loading reaction (spontaneous) (__Ecoli_panGEMs__ARBTNexs)
   aerobactinate(3-) + iron(3+) => Aerobactin  (extracellular space)
   Genes: none (spontaneous)

568. Ferroxamine Fe3-loading reaction (spontaneous) (__Ecoli_panGEMs__FEOXAMexs)
   iron(3+) + Ferroxamine minus Fe(3) => Generic ferrioxamine-Fe-III  (extracellular space)
   Genes: none (spontaneous)

569. Enterobactin Fe(III) binding (spontaneous) (__Ecoli_panGEMs__FEENTERexs)
   enterobactin + iron(3+) => Fe-enterobactin  (extracellular space)
   Genes: none (spontaneous)

570. Fe(III) hydroxamate Fe-loading reaction (spontaneaous) (__Ecoli_panGEMs__FE3HOXexs)
   iron(3+) + Fe(III)hydoxamate, unloaded => Fe(III)hydroxamate  (extracellular space)
   Genes: none (spontaneous)

571. Coprogen Fe-loading reaction (spontaneaous) (__Ecoli_panGEMs__CPGNexs)
   Coprogen unloaded (no Fe(III)) + iron(3+) => Coprogen  (extracellular space)
   Genes: none (spontaneous)

572. Dicitrate Fe(III) binding (spontaneous) (__Ecoli_panGEMs__FE3DCITexs)
   2 citrate(3-) + iron(3+) => Fe(III)dicitrate  (extracellular space)
   Genes: none (spontaneous)

573. O16 antigen polymerase (periplasm) (__Ecoli_panGEMs__O16AP1pp)
   2 O16 antigen undecaprenyl diphosphate => hydron + (O16 antigen)x2 undecaprenyl diphosphate + ditrans,polycis-undecaprenyl diphosphate(3-)  (periplasm)
   Genes: GAP

574. O16 antigen polymerase (periplasm) (__Ecoli_panGEMs__O16AP2pp)
   (O16 antigen)x2 undecaprenyl diphosphate + O16 antigen undecaprenyl diphosphate => hydron + (O16 antigen)x3 undecaprenyl diphosphate + ditrans,polycis-undecaprenyl diphosphate(3-)  (periplasm)
   Genes: GAP

575. O16 antigen polymerase (periplasm) (__Ecoli_panGEMs__O16AP3pp)
   (O16 antigen)x3 undecaprenyl diphosphate + O16 antigen undecaprenyl diphosphate => hydron + (O16 antigen)x4 undecaprenyl diphosphate + ditrans,polycis-undecaprenyl diphosphate(3-)  (periplasm)
   Genes: GAP

576. O16 anitgen (x4) ligase (periplasm) (__Ecoli_panGEMs__O16A4Lpp)
   Core oligosaccharide lipid A + (O16 antigen)x4 undecaprenyl diphosphate => hydron + (O16 antigen)x4 core oligosaccharide lipid A + ditrans,polycis-undecaprenyl diphosphate(3-)  (periplasm)
   Genes: GAP

577. aconitase (half-reaction A, Citrate hydro-lyase) (ACONTa_1)
   citrate(3-) <=> cis-aconitate(3-) + water  (cytosol)
   Genes: APNONMDG_03467 or APNONMDG_02324
   Rhea 10228

578. Fe-enterobactin reduction via nadph (__Ecoli_panGEMs__FEENTERR4)
   2 Fe-enterobactin + NADPH(4-) => 2 enterobactin + 2 iron(2+) + hydron + NADP(3-)  (cytosol)
   Genes: APNONMDG_00639

579. Ferric-dicitrate reductase via nadph (__Ecoli_panGEMs__FE3DCITR5)
   2 Fe(III)dicitrate + NADPH(4-) => 4 citrate(3-) + 2 iron(2+) + hydron + NADP(3-)  (cytosol)
   Genes: APNONMDG_00639